A KEGG organism pathway
Organism: Cupriavidus sp. Agwp_2 (Prokaryotes > Bacteria > Betaproteobacteria > Cupriavidus)
Projected from a reference pathway through KEGG orthologs, so not all of it need apply to this organism.

[Reactions]
* 5-Methylphenazine-1-carboxylate => Pyocyanine. 5-Methylphenazine-1-carboxylate + NADH + Oxygen <=> Pyocyanine + NAD+ + CO2 + H2O (R11346, EC 1.14.13.218). Catalysed by 5-methylphenazine-1-carboxylate 1-monooxygenase: LPA45_02800.
* Chorismate => Anthranilate. Chorismate + L-Glutamine <=> Anthranilate + Pyruvate + L-Glutamate (R00986, EC 4.1.3.27). Catalysed by anthranilate synthase component I: trpE (LPA45_15520); anthranilate synthase component II: LPA45_15525.
* Phenazine-1-carboxylate => 1-Hydroxyphenazine. Phenazine-1-carboxylate + NADH + Oxygen + H+ <=> 1-Hydroxyphenazine + NAD+ + CO2 + H2O (R11578, EC 1.14.13.218). Catalysed by 5-methylphenazine-1-carboxylate 1-monooxygenase: LPA45_02800.

Name of this pathway: Phenazine biosynthesis - Cupriavidus sp. Agwp_2
KEGG pathway cupa00405
Class: Metabolism > Biosynthesis of other secondary metabolites
